One subsystem of RECON1_biomass (MarindeMasLab/22123-computational-precision-medicine-course), a genome-scale metabolic model of Homo sapiens: 46 reactions and 39 genes.
The model file names no subsystems; reactions are grouped by the subsystem or pathway that their identifiers have in BiGG, VMH, KEGG or MetaCyc, so a group may be only a fragment of its pathway.

- 3-(4-Hydroxyphenyl)pyruvate + O2 -> CO2 + Homogentisate in the cytosol. 4 Hydroxyphenylpyruvateoxygen oxidoreductase (EC 1.13.11.27), encoded by HPD. Rhea 16192, 16190; KEGG R02521; MetaNetX MNXR94843.
- Homogentisate + O2 -> 4 Maleylacetoacetate + H+ in the cytosol. Homogentisateoxygen 1 2 oxidoreductase  decyclizing (EC 1.13.11.5), encoded by HGD. Rhea 15450, 15449; KEGG R02519; MetaNetX MNXR100628.
- 4 Maleylacetoacetate -> 4 Fumarylacetoacetate in the cytosol. Maleylacetoacetate isomerase (EC 5.2.1.2), encoded by GSTZ1 or GSTZ1 or GSTZ1. Rhea 14817, 14818; KEGG R03181; MetaNetX MNXR101325.
- 4 Fumarylacetoacetate + H2O -> Acetoacetate + Fumarate + H+ in the cytosol. Fumarylacetoacetase (EC 3.7.1.2), encoded by FAH. Rhea 10246, 10247; KEGG R01364; MetaNetX MNXR99706.
- H+ + NADPH + O2 -> Hydrogen peroxide + NADP+ in the cytosol. Hydrogen peroxide synthesis (NADPH dependent) (EC 1.6.3.1), encoded by DUOX1 or DUOX1 or DUOX2. Rhea 11260, 11262; KEGG R07172; MetaNetX MNXR100492.
- O2 + Tetrahydrobiopterin + L-Tyrosine -> 3,4-Dihydroxy-L-phenylalanine + Tetrahydrobiopterin-4a-carbinolamine in the cytosol. Tyrosine 3-monooxygenase, encoded by TH or TH or TH. MetaNetX MNXR138887.
- 3,4-Dihydroxy-L-phenylalanine + H+ -> CO2 + Dopamine in the cytosol. 3-Hydroxy-L-tyrosine carboxy-lyase (EC 4.1.1.28), encoded by DDC. MetaNetX MNXR94896.
- Dopamine + H2O + O2 -> 3,4-Dihydroxyphenylacetaldehyde + Hydrogen peroxide + Ammonium in the cytosol. 4-(2-Aminoethyl)-1,2-benzenediol:oxygen oxidoreductase(deaminating)(flavin-containing) (EC 1.4.3.4, 1.4.9.2, 1.4.3.21, 1.4.99.4), encoded by AOC1 or AOC2 or MAOA or AOC2 or AOC3 or MAOB. Rhea 27949, 27947; KEGG R04300; MetaNetX MNXR94989.
- 3,4-Dihydroxyphenylacetaldehyde + H2O + NADP+ <-> 3-4-Dihydroxyphenylacetate + 2 H+ + NADPH in the cytosol. 34DHPLACOX LPAREN NADP RPAREN (EC 1.2.1.5), encoded by ALDH3B1 or ALDH3B2 or ALDH3A1. KEGG R03302; MetaNetX MNXR94839.
- 3-4-Dihydroxyphenylacetate + S-Adenosyl-L-methionine -> S-Adenosyl-L-homocysteine + H+ + Homovanillate in the cytosol. 3,4-Dihydroxyphenylacetate:amet O-methyltransferase (EC 2.1.1.6), encoded by COMT or COMT. MetaNetX MNXR94836.
- 3-Methoxy-4-hydroxyphenylacetaldehyde + H2O + NAD+ <-> 2 H+ + Homovanillate + NADH in the cytosol. 3-Methoxy-4-hydroxyphenylacetaldehyde:NAD+ oxidoreductase (EC 1.2.1.5), encoded by ALDH3B1 or ALDH1A3 or ALDH3B2 or ALDH3A1. MetaNetX MNXR94912.
- L-Ascorbate + Dopamine + O2 -> Dehydroascorbate + H2O + Norepinephrine in the cytosol. Dopamine beta-monooxygenase (EC 1.14.17.1), encoded by MOXD1 or DBH. Rhea 19119, 19117; KEGG R02535; MetaNetX MNXR138251.
- H2O + Norepinephrine + O2 -> 3,4-Dihydroxymandelaldehyde + Hydrogen peroxide + Ammonium in the cytosol. 4-[(1R)-2-Amino-1-hydroxyethyl]-1,2-benzenediol:oxygen oxidoreductase(deaminating)(flavin-containing) (EC 1.4.3.4), encoded by MAOB or MAOA. KEGG R02532; MetaNetX MNXR94988.
- 3,4-Dihydroxymandelaldehyde + H+ + NADH <-> 3,4-Dihydroxyphenylethyleneglycol + NAD+ in the cytosol. 3,4-Dihydroxyphenylethyleneglycol NAD+ oxidoreductase (EC 1.1.1.1), encoded by ADH4 or (ADH1A and ADH1C) or ADH5 or (ADH1B and ADH1A) or (ADH1B and ADH1C) or ADH7 or ADHFE1 or ADH6. Rhea 31148, 31149; KEGG R04880; MetaNetX MNXR94833.
- 3,4-Dihydroxymandelaldehyde + H2O + NAD+ -> 3,4-Dihydroxymandelate + 2 H+ + NADH in the cytosol. 3,4-Dihydroxymandelaldehyde:NAD+ oxidoreductase (EC 1.2.1.5), encoded by ALDH3A1 or ALDH3B1 or ALDH1A3. MetaNetX MNXR94840.
- 3,4-Dihydroxymandelaldehyde + H2O + NADP+ <-> 3,4-Dihydroxymandelate + 2 H+ + NADPH in the cytosol. 3,4-Dihydroxymandelaldehyde:NADP+ oxidoreductase (EC 1.2.1.5), encoded by ALDH3B2 or ALDH3B1. MetaNetX MNXR94841.
- S-Adenosyl-L-methionine + Norepinephrine -> Adrenaline + S-Adenosyl-L-homocysteine + H+ in the cytosol. Noradrenaline N-methyltransferase (EC 2.1.1.28), encoded by PNMT. MetaNetX MNXR102001.
- Adrenaline + H2O + O2 -> 3,4-Dihydroxymandelaldehyde + Hydrogen peroxide + Methylamine in the cytosol. 4-[(1R)-1-Hydroxy-2-(methylamino)ethyl]-1,2-benzenediol:oxygen oxidoreductase(deaminating)(flavin-containing) (EC 1.4.3.4), encoded by MAOA or MAOB. MetaNetX MNXR137945.
- H2O + Methylamine + O2 -> Formaldehyde + Hydrogen peroxide + Ammonium in the cytosol. Methylamine:oxygen oxidoreductase (deaminating) (copper-containing) (EC 1.4.3.21, 1.4.3.6), encoded by AOC1 or AOC2 or AOC2 or AOC3. KEGG R06154; MetaNetX MNXR110040.
- Formaldehyde + Reduced glutathione + NAD+ <-> S-Formylglutathione + H+ + NADH in the cytosol. Formaldehyde dehydrogenase (EC 1.1.1.284, 1.2.1.1), encoded by ADH5. MetaNetX MNXR99236.
- Adrenaline + S-Adenosyl-L-methionine -> S-Adenosyl-L-homocysteine + H+ + Metanephrine in the cytosol. S-Adenosyl-L-methionine:catechol O-methyltransferase (EC 2.1.1.6), encoded by COMTD1. MetaNetX MNXR104268.
- Norepinephrine + 3'-Phosphoadenylyl sulfate -> H+ + Sulfate derivative of norepinephrine + Adenosine 3',5'-bisphosphate in the cytosol. Norepinephrine Sulfotransferase, encoded by SULT1A3 or SULT1A3 or SULT1A3. MetaNetX MNXR102016.
- S-Adenosyl-L-methionine + Norepinephrine -> S-Adenosyl-L-homocysteine + H+ + L-Normetanephrine in the cytosol. S-Adenosyl-L-methionine:catechol O-methyltransferase (EC 2.1.1.6), encoded by COMT or COMT or COMTD1. KEGG R02534; MetaNetX MNXR104267.
- H2O + L-Normetanephrine + O2 -> 3-Methoxy-4-hydroxyphenylglycolaldehyde + Hydrogen peroxide + Ammonium in the cytosol. Monoamine oxidase (L-Normetanephrine) (EC 1.4.3.4), encoded by MAOA or MAOB. MetaNetX MNXR101405.
- 3-Methoxy-4-hydroxyphenylglycolaldehyde + H2O + NAD+ -> 3-Methoxy-4-hydroxymandelate + 2 H+ + NADH in the cytosol. 3-Methoxy-4-hydroxyphenylglycolaldehyde:NAD+ oxidoreductase (EC 1.2.1.5), encoded by ALDH3B2 or ALDH3B1 or ALDH3A1 or ALDH1A3. MetaNetX MNXR94928.
- 3-Methoxy-4-hydroxyphenylglycolaldehyde + H2O + NADP+ <-> 3-Methoxy-4-hydroxymandelate + 2 H+ + NADPH in the cytosol. 3-Methoxy-4-hydroxyphenylglycolaldehyde:NADP+ oxidoreductase (EC 1.2.1.5), encoded by ALDH3B2 or ALDH3B1 or ALDH1A3 or ALDH3A1. MetaNetX MNXR94929.
- S-Adenosyl-L-methionine + Dopamine -> 3-Methoxytyramine + S-Adenosyl-L-homocysteine + H+ in the cytosol. Dopamine:amet O-methyltransferase (EC 2.1.1.6), encoded by COMT or COMT. KEGG R04301; MetaNetX MNXR97752.
- 3-Methoxytyramine + H2O + O2 -> 3-Methoxy-4-hydroxyphenylacetaldehyde + Hydrogen peroxide + Ammonium in the cytosol. 3-Methoxytyramine:oxygen oxidoreductase (deaminating) (EC 1.4.3.4), encoded by MAOB or MAOA. KEGG R04890; MetaNetX MNXR94931.
- Dopamine + 3'-Phosphoadenylyl sulfate -> Dopamine 3-O-sulfate + H+ + Adenosine 3',5'-bisphosphate in the cytosol. Dopamine Sulfotransferase (EC 2.8.2.1), encoded by SULT1A1 or SULT1A3 or SULT1A1 or SULT1A1 or SULT1A3 or SULT1A1 or SULT1A1 or SULT1A2 or SULT1A2 or SULT1A3. MetaNetX MNXR97755.
- 2 3,4-Dihydroxy-L-phenylalanine + O2 -> 2 L-dopaquinone + 2 H2O in the cytosol. Tyrosine:dopa oxidase (dopaquinone producing 2) (EC 1.14.18.1), encoded by TYR. MetaNetX MNXR104992.
- L-dopaquinone <-> 2-Carboxy-2,3-dihydro-5,6-dihydroxyindole + H+ in the cytosol. Dopaquinone isomerase 1, no gene assigned. MetaNetX MNXR97753.
- 2 2-Carboxy-2,3-dihydro-5,6-dihydroxyindole + O2 -> 2 L-Dopachrome + 2 H2O in the cytosol. L-dopachrome isomerase 1, encoded by TYR. MetaNetX MNXR97751.
- L-Dopachrome <-> 5,6-Dihydroxyindole-2-carboxylate in the cytosol. Dopachrome tautomerase (EC 5.3.3.12), encoded by DCT. MetaNetX MNXR97199.
- 5,6-Dihydroxyindole-2-carboxylate -> Melanin c in the cytosol. TYRASE, encoded by TYRP1. MetaNetX MNXR138888.
- H+ + L-Tyrosine -> CO2 + Tyramine in the cytosol. L-Tyrosine carboxy-lyase (EC 4.1.1.25, 4.1.1.28), encoded by DDC. Rhea 14345, 14346; KEGG R00736; MetaNetX MNXR104990.
- 3'-Phosphoadenylyl sulfate + Tyramine -> H+ + Adenosine 3',5'-bisphosphate + Tyramine O-sulfate in the cytosol. Tyramine Sulfotransferase, encoded by SULT1A1 or SULT1A1 or SULT1A1 or SULT1A1 or SULT1A1 or SULT1A3 or SULT1A3 or SULT1A3. MetaNetX MNXR104984.
- H2O + O2 + Tyramine -> 4-Hydroxyphenylacetaldehyde + Hydrogen peroxide + Ammonium in the cytosol. Tyramine:oxygen oxidoreductase(deaminating)(flavin-containing) (cytosol) (EC 1.4.3.4, 1.4.3.22, 1.4.9.2, 1.4.3.21, 1.4.99.4), encoded by MAOA or MAOB. Rhea 30593, 30594; KEGG R02382; MetaNetX MNXR104996.
- 4-Hydroxyphenylacetaldehyde + H2O + NADP+ <-> 4-Hydroxyphenylacetate + 2 H+ + NADPH in the cytosol. 4HOXPACDOX LPAREN NADP RPAREN (EC 1.2.1.5), encoded by ALDH3A1 or ALDH1A3 or ALDH3B2 or ALDH3B1. MetaNetX MNXR95016.
- O2 + 2 L-Tyrosine -> 2 3,4-Dihydroxy-L-phenylalanine in the cytosol. Tyrosine:dopa oxidase (EC 1.14.18.1), encoded by TYR. MetaNetX MNXR104991.
- 3-(4-Hydroxyphenyl)pyruvate + L-Glutamate <-> 2-Oxoglutarate + L-Tyrosine in the mitochondria. Tyrosine transaminase  irreversible  mitochondrial (EC 2.6.1.57, 2.6.1.5, 2.6.1.9, 2.6.1.1), encoded by TAT or GOT2. Rhea 15094, 15096; KEGG R00734; MetaNetX MNXR105000.
- 3-Iodo-L-tyrosine + Iodine c -> 3,5-Diiodo-L-tyrosine + H+ + I c in the cytosol. Iodide:hydrogen-peroxide oxidoreductase 2 (EC 1.11.1.8), encoded by TPO or TPO or TPO or TPO or TPO. MetaNetX MNXR138528.
- 3,5-Diiodo-L-tyrosine + 3-Iodo-L-tyrosine + Hydrogen peroxide -> 2-Aminoacrylate + 2 H2O + Triiodothyronine in the cytosol. Iodide:hydrogen-peroxide oxidoreductase 3 (EC 1.11.1.8), encoded by TPO or TPO or TPO or TPO or TPO. MetaNetX MNXR100793.
- 3'-Phosphoadenylyl sulfate + Triiodothyronine -> H+ + Adenosine 3',5'-bisphosphate + Triiodothyronine sulfate in the cytosol. Triiodothyronine Sulfotransferase (EC 2.8.2.1), encoded by SULT1A1 or SULT1A1 or SULT1A1 or SULT1A1 or SULT1A1. MetaNetX MNXR104937.
- 2 3,5-Diiodo-L-tyrosine + Hydrogen peroxide -> 2-Aminoacrylate + 2 H2O + L-Thyroxine in the cytosol. Iodide:hydrogen-peroxide oxidoreductase 4 (EC 1.11.1.8), encoded by TPO or TPO or TPO or TPO or TPO. MetaNetX MNXR100794.
- Hydrogen peroxide + 2 H+ + 2 I c -> 2 H2O + Iodine c in the cytosol. Thyroid peroxidase (EC 1.11.1.8), encoded by TPO or TPO or TPO or TPO or TPO. Rhea 23336, 23338; KEGG R02810; MetaNetX MNXR107741.
- Iodine c + L-Tyrosine -> 3-Iodo-L-tyrosine + H+ + I c in the cytosol. Iodide:hydrogen-peroxide oxidoreductase (EC 1.11.1.8), encoded by TPO or TPO or TPO or TPO or TPO. MetaNetX MNXR138529.

Genes: ADH4, ADH1A, ADH1C, ADH5, ADH1B, ADH7, ADHFE1, ADH6, COMT, ALDH3B1, ALDH3B2, ALDH3A1, ALDH1A3, MAOA, MAOB, AOC1, AOC2, AOC3, HPD, DDC, DCT, MOXD1, DBH, TYR, SULT1A1, SULT1A3, SULT1A2, FAH, DUOX1, DUOX2, HGD, TPO, GSTZ1, PNMT, COMTD1, TH, TYRP1, TAT, GOT2

Subsystem: Tyrosine metabolism